Pathway: Glutathione metabolism - Salmonella enterica subsp. enterica serovar Paratyphi A AKU12601
KEGG pathway sek00480
Organism: Salmonella enterica subsp. enterica serovar Paratyphi A AKU12601 (Prokaryotes > Bacteria > Enterobacteria > Salmonella)
Derived from the reference map by orthology, which does not show that the pathway is active here.
Class: Metabolism > Metabolism of other amino acids

[Reactions]
- 5-Oxoproline => L-Glutamate. ATP + 5-Oxoproline + 2 H2O <=> ADP + Orthophosphate + L-Glutamate (R00251, EC 3.5.2.9). Catalysed by 5-oxoprolinase (ATP-hydrolysing) subunit A: SSPA1888; 5-oxoprolinase (ATP-hydrolysing) subunit B: SSPA1890; 5-oxoprolinase (ATP-hydrolysing) subunit C: SSPA1889.
- Glutathione => Cys-Gly + L-Glutamate. Glutathione + H2O <=> Cys-Gly + L-Glutamate (R00494, EC 3.4.19.13). Catalysed by gamma-glutamyltranspeptidase / glutathione hydrolase: SSPA3176.
- Glutathione + L-Amino acid => (5-L-Glutamyl)-L-amino acid + Cys-Gly. Glutathione + L-Amino acid <=> Cys-Gly + (5-L-Glutamyl)-L-amino acid (R01262, EC 2.3.2.2). Catalysed by gamma-glutamyltranspeptidase / glutathione hydrolase: SSPA3176.
- R-S-Glutathione => R-S-Cysteinylglycine + L-Glutamate. R-S-Glutathione + H2O <=> R-S-Cysteinylglycine + L-Glutamate (R03916, EC 2.3.2.2). Catalysed by gamma-glutamyltranspeptidase / glutathione hydrolase: SSPA3176.

[Compounds on the reference map, across all species]
NADPH; NADP+; Acetyl-CoA; L-Glutamate; Glycine; Glutathione; Ascorbate; L-Ornithine; L-Cysteine; Glutathione disulfide; Putrescine; L-Amino acid; Spermidine; gamma-L-Glutamyl-L-cysteine; Spermine; RX; Cys-Gly; Cadaverine; 5-Oxoproline; Trypanothione; R-S-Glutathione; Trypanothione disulfide; Bis-gamma-glutamylcystine; (5-L-Glutamyl)-L-amino acid; Dehydroascorbate; S-Substituted L-cysteine; S-Substituted N-acetyl-L-cysteine; R-S-Cysteinylglycine; Glutathionylspermidine; Glutathionylspermine; Bis(glutathionyl)spermine; Bis(glutathionyl)spermine disulfide; Aminopropylcadaverine; Glutathionylaminopropylcadaverine; Homotrypanothione; Homotrypanothione disulfide; Tryparedoxin; Tryparedoxin disulfide

[Modules complete in this genome]
- Glutathione biosynthesis, glutamate => glutathione (M00118)

[Related pathways]
- Arginine biosynthesis; Alanine, aspartate and glutamate metabolism; Cysteine and methionine metabolism; Taurine and hypotaurine metabolism; Cyanoamino acid metabolism
